One subsystem of AGORA 1.03 Clostridium difficile CD196, a genome-scale metabolic model of Clostridium difficile CD196: 15 reactions and 11 genes.

1. 1-deoxy-D-xylulose 5-phosphate synthase, EC 2.2.1.7
   Glyceraldehyde 3-phosphate + proton + pyruvate → carbon dioxide + 1-deoxy-D-xylulose 5-phosphate  (cytosol)
   Genes: 645462.11.peg.1118

2. 1-deoxy-D-xylulose reductoisomerase, reversible
   1-deoxy-D-xylulose 5-phosphate + proton + Nicotinamide adenine dinucleotide phosphate - reduced ⇌ 2-C-methyl-D-erythritol 4-phosphate + Nicotinamide adenine dinucleotide phosphate  (cytosol)
   Genes: 645462.11.peg.2120

3. 2-C-methyl-D-erythritol 4-phosphate cytidylyltransferase, EC 2.7.7.60
   2-C-methyl-D-erythritol 4-phosphate + CTP + proton → 4-(cytidine 5-diphospho)-2-C-methyl-D-erythritol + Diphosphate  (cytosol)
   Genes: 645462.11.peg.49

4. 4-(cytidine 5-diphospho)-2-C-methyl-D-erythritol kinase, EC 2.7.1.148
   4-(cytidine 5-diphospho)-2-C-methyl-D-erythritol + ATP → 2-phospho-4-(cytidine 5-diphospho)-2-C-methyl-D-erythritol + ADP + proton  (cytosol)
   Genes: 645462.11.peg.3572

5. 2-C-methyl-D-erythritol 2,4-cyclodiphosphate synthase, EC 4.6.1.12
   2-phospho-4-(cytidine 5-diphospho)-2-C-methyl-D-erythritol → 2-C-methyl-D-erythritol 2,4-cyclodiphosphate + CMP  (cytosol)
   Genes: 645462.11.peg.50

6. 2C-methyl-D-erythritol 2,4 cyclodiphosphate dehydratase
   2-C-methyl-D-erythritol 2,4-cyclodiphosphate + Nicotinamide adenine dinucleotide - reduced → 1-hydroxy-2-methyl-2-(E)-butenyl 4-diphosphate + Water + Nicotinamide adenine dinucleotide  (cytosol)
   Genes: 645462.11.peg.2118

7. 1-hydroxy-2-methyl-2-(E)-butenyl 4-diphosphate reductase (dmpp), EC 1.17.1.2
   1-hydroxy-2-methyl-2-(E)-butenyl 4-diphosphate + proton + Nicotinamide adenine dinucleotide - reduced → Dimethylallyl diphosphate + Water + Nicotinamide adenine dinucleotide  (cytosol)
   Genes: 645462.11.peg.1848

8. 4-hydroxy-3-methylbut-2-enyl diphosphate reductase (NADP), reversible
   1-hydroxy-2-methyl-2-(E)-butenyl 4-diphosphate + proton + Nicotinamide adenine dinucleotide phosphate - reduced ⇌ Dimethylallyl diphosphate + Water + Nicotinamide adenine dinucleotide phosphate  (cytosol)
   Genes: 645462.11.peg.1848

9. 1-hydroxy-2-methyl-2-(E)-butenyl 4-diphosphate reductase (ipdp), EC 1.17.1.2
   1-hydroxy-2-methyl-2-(E)-butenyl 4-diphosphate + proton + Nicotinamide adenine dinucleotide - reduced → Water + Isopentenyl diphosphate + Nicotinamide adenine dinucleotide  (cytosol)
   Genes: 645462.11.peg.1848

10. geranylgeranyltranstransferase, EC 2.5.1.81
   2-trans,6-trans,10-trans-geranylgeranyl diphosphate(3-) + Isopentenyl diphosphate → all-trans-Pentaprenyl diphosphate + Diphosphate  (cytosol)
   Genes: 645462.11.peg.3287 or 645462.11.peg.1116

11. trans-pentaprenyltranstransferase, EC 2.5.1.-
   Isopentenyl diphosphate + all-trans-Pentaprenyl diphosphate → all-trans-Hexaprenyl diphosphate + Diphosphate  (cytosol)
   Genes: 645462.11.peg.3287 or 645462.11.peg.1116

12. trans-hexaprenyltranstransferase, EC 2.5.1.-
   all-trans-Hexaprenyl diphosphate + Isopentenyl diphosphate → all-trans-Heptaprenyl diphosphate + Diphosphate  (cytosol)
   Genes: (645462.11.peg.3287) or 645462.11.peg.1116

13. all-trans-Heptaprenyltransferase
   all-trans-Heptaprenyl diphosphate + Isopentenyl diphosphate → all-trans-Octaprenyl diphosphate + Diphosphate  (cytosol)
   Genes: 645462.11.peg.1116

14. di-trans,poly-cis-Decaprenyl-diphosphate:isopentenyl-diphosphate
   7 Isopentenyl diphosphate + trans,trans,cis-Geranylgeranyl diphosphate → 7 Diphosphate + Undecaprenyl diphosphate  (cytosol)
   Genes: 645462.11.peg.2125 or 645462.11.peg.2760

15. isopentenyl-diphosphateNAD(P)+ oxidoreductase
   1-hydroxy-2-methyl-2-(E)-butenyl 4-diphosphate + proton + Nicotinamide adenine dinucleotide phosphate - reduced → Water + Isopentenyl diphosphate + Nicotinamide adenine dinucleotide phosphate  (cytosol)
   Genes: 645462.11.peg.1848

Subsystem: Terpenoid backbone biosynthesis